MegaModel for ASV00012 from 11 GCFs (ModelSEED/ProjectNotebooks): Glycine, serine, alanine, and threonine metabolism
Organism: an organism or community that the file does not name
3 reactions and 4 genes.
The model file names no subsystems; reactions are grouped by the subsystem or pathway that their identifiers have in BiGG, VMH, KEGG or MetaCyc, so a group may be only a fragment of its pathway.

1. aspartate kinase, irreversible (ASPKi)
   L-aspartate + ATP → 4-Phospho-L-aspartate + ADP  (cytosol)
   Genes: 416870.9.1865.peg

2. homoserine dehydrogenase (NADH) (HSDx), EC 1.1.1.3
   L-homoserine + Nicotinamide adenine dinucleotide ⇌ L-Aspartate 4-semialdehyde + proton + Nicotinamide adenine dinucleotide - reduced  (cytosol)
   Genes: 416870.9.1375.peg
   MetaNetX MNXR3044

3. 3-Phospho-D-glycerateNAD+ 2-oxidoreductase (PGCDr), EC 1.1.1.95
   3-Phospho-D-glycerate + Nicotinamide adenine dinucleotide ⇌ 3-phosphonatooxypyruvate(3-) + proton + Nicotinamide adenine dinucleotide - reduced  (cytosol)
   Genes: 416870.9.2286.peg or 416870.9.577.peg
   MetaNetX MNXR4184

Genes: 416870.9.1865.peg, 416870.9.1375.peg, 416870.9.2286.peg, 416870.9.577.peg